Cardiolipin Biosynthesis CL(20:4(5Z,8Z,11Z,14Z)/18:0/22:5(7Z,10Z,13Z,16Z,19Z)/18:2(9Z,12Z)) (SMP0238690)

Organism: Homo sapiens
Category: Metabolite Pathway / Metabolic

Summary:
Cardiolipin (CL) is an important component of the inner mitochondrial membrane where it constitutes about 20% of the total lipid composition. It is essential for the optimal function of numerous enzymes that are involved in mitochondrial energy metabolism (Wikipedia). Cardiolipin biosynthesis occurs mainly in the mitochondria, but there also exists an alternative synthesis route for CDP-diacylglycerol that takes place in the endoplasmic reticulum. This second route may supplement this pathway. All membrane-localized enzymes are coloured dark green in the image. First, dihydroxyacetone phosphate (or glycerone phosphate) from glycolysis is used by the cytosolic enzyme glycerol-3-phosphate dehydrogenase [NAD(+)] to synthesize sn-glycerol 3-phosphate. Second, the mitochondrial outer membrane enzyme glycerol-3-phosphate acyltransferase esterifies an acyl-group to the sn-1 position of sn-glycerol 3-phosphate to form 1-acyl-sn-glycerol 3-phosphate (lysophosphatidic acid or LPA). Third, the enzyme 1-acyl-sn-glycerol-3-phosphate acyltransferase converts LPA into phosphatidic acid (PA or 1,2-diacyl-sn-glycerol 3-phosphate) by esterifying an acyl-group to the sn-2 position of the glycerol backbone. PA is then transferred to the inner mitochondrial membrane to continue cardiolipin synthesis. Fourth, magnesium-dependent phosphatidate cytidylyltransferase catalyzes the conversion of PA into CDP-diacylglycerol. Fifth, CDP-diacylglycerol--glycerol-3-phosphate 3-phosphatidyltransferase synthesizes phosphatidylglycerophosphate (PGP). Sixth, phosphatidylglycerophosphatase and protein-tyrosine phosphatase dephosphorylates PGP to form phosphatidylglycerol (PG). Last, cardiolipin synthase catalyzes the synthesis of cardiolipin by transferring a phosphatidyl group from a second CDP-diacylglycerol to PG. It requires a divalent metal cation cofactor.

Reactions among these elements:
1. Dihydroxyacetone phosphate + NADH => Glycerol 3-phosphate + NAD; catalysed by Glycerol-3-phosphate dehydrogenase [NAD(+)], cytoplasmic (GPD1)
2. Arachidonyl-CoA + Glycerol 3-phosphate => Coenzyme A + LysoPA(20:4(5Z,8Z,11Z,14Z)/0:0); catalysed by Glycerol-3-phosphate acyltransferase (GPAM)
3. LysoPA(20:4(5Z,8Z,11Z,14Z)/0:0) + Stearoyl-CoA => PA(20:4(5Z,8Z,11Z,14Z)/18:0) + Coenzyme A; catalysed by 1-Acyl-sn-glycerol-3-phosphate acyltransferase epsilon (AGPAT5)
4. Cytidine triphosphate + PA(20:4(5Z,8Z,11Z,14Z)/18:0) => Pyrophosphate + CDP-DG(20:4(5Z,8Z,11Z,14Z)/18:0); catalysed by Phosphatidate cytidylyltransferase 2 (CDS2)
5. CDP-DG(20:4(5Z,8Z,11Z,14Z)/18:0) + Glycerol 3-phosphate => PGP(20:4(5Z,8Z,11Z,14Z)/18:0) + Cytidine monophosphate; catalysed by CDP-diacylglycerol--glycerol-3-phosphate 3-phosphatidyltransferase, mitochondrial (PGS1)

Proteins:
Glycerol-3-phosphate dehydrogenase [NAD(+)], cytoplasmic (GPD1, P21695); 1-Acyl-sn-glycerol-3-phosphate acyltransferase epsilon (AGPAT5, Q9NUQ2); Phosphatidate cytidylyltransferase 2 (CDS2, O95674); CDP-diacylglycerol--glycerol-3-phosphate 3-phosphatidyltransferase, mitochondrial (PGS1, Q32NB8); Phosphatidylglycerophosphatase and protein-tyrosine phosphatase 1 (PTPMT1, Q8WUK0); Cardiolipin synthase (CRLS1, Q9UJA2); Glycerol-3-phosphate acyltransferase

Genes in the diagram:
GPAM

Metabolites:
Arachidonyl-CoA; CDP-DG(20:4(5Z,8Z,11Z,14Z)/18:0); CDP-DG(22:5(7Z,10Z,13Z,16Z,19Z)/18:2(9Z,12Z)); Coenzyme A; Cytidine monophosphate; Cytidine triphosphate; Dihydroxyacetone phosphate; Glycerol 3-phosphate; Hydrogen Ion; LysoPA(20:4(5Z,8Z,11Z,14Z)/0:0); NAD; NADH; PA(20:4(5Z,8Z,11Z,14Z)/18:0); PG(16:0/16:0); PGP(20:4(5Z,8Z,11Z,14Z)/18:0); Phosphate; Pyrophosphate; Stearoyl-CoA; Water

References:
PMID 16678169, PMID 21173190, PMID 22409430, PMID 18238778, PMID 16460752, PMID 24549054, PMID 7772607, PMID 14702039, PMID 17974005